Alanine, aspartate and glutamate metabolism in Yarrowia lipolytica
Subsystem of v4.1.2 (Halion1/dFBA-Y.lipo), a genome-scale metabolic model of Yarrowia lipolytica. It holds 30 reactions and 21 genes.

- 1-pyrroline-5-carboxylate + 2 H2O + NAD <-> H+ + L-glutamate + NADH in the mitochondrion. 1-pyrroline-5-carboxylate dehydrogenase (EC 1.2.1.88), encoded by YALI0B09647g. PMID 387737. Reaction included due to orthology and bidirectional BLAST with S. cerevisiae gene, added by getModelFromHomology
- L-glutamate + oxaloacetate -> 2-oxoglutarate + L-aspartate in the mitochondrion. aspartate transaminase (EC 2.6.1.1), encoded by YALI0B02178g or YALI0F29337g. PMID 1482685. Reaction included due to orthology with S. cerevisiae gene
- 2-oxoglutarate + L-alanine <-> L-glutamate + pyruvate in the mitochondrion. L-alanine transaminase (EC 2.6.1.2), encoded by YALI0D06325g. Reaction included due to orthology and bidirectional BLAST with S. cerevisiae gene, added by getModelFromHomology
- 2-oxoglutarate + erythro-4-hydroxy-L-glutamic acid -> L-glutamate + 4-hydroxy-2-oxoglutarate in the mitochondrion. L-erythro-4-hydroxyglutamate:2-oxoglutarate aminotransferase (EC 2.6.1.1), encoded by YALI0B02178g or YALI0F29337g. Reaction included due to orthology with S. cerevisiae gene
- 5'-phosphoribosyl-4-(N-succinocarboxamide)-5-aminoimidazole -> AICAR + fumarate in the cytoplasm. adenylosuccinate lyase (AICAR) (EC 4.3.2.2), encoded by YALI0B17402g. Reaction included due to orthology and bidirectional BLAST with S. cerevisiae gene, added by getModelFromHomology
- adenylo-succinate <-> AMP + fumarate in the cytoplasm. adenylosuccinate lyase (EC 4.3.2.2), encoded by YALI0B17402g. Reaction included due to orthology and bidirectional BLAST with S. cerevisiae gene, added by getModelFromHomology
- (N(omega)-L-arginino)succinic acid <-> fumarate + L-arginine in the cytoplasm. argininosuccinate lyase (EC 4.3.2.1), encoded by YALI0D26367g. Reaction included due to orthology and bidirectional BLAST with S. cerevisiae gene, added by getModelFromHomology
- glyoxylate + L-alanine -> L-glycine + pyruvate in the cytoplasm. alanine glyoxylate aminotransferase (EC 2.6.1.44), encoded by YALI0E16643g. Reaction included due to bidirectional BLAST with S. cerevisiae gene, added by getModelFromHomology
- 1-pyrroline-3-hydroxy-5-carboxylic acid + 2 H2O + NAD <-> erythro-4-hydroxy-L-glutamic acid + H+ + NADH in the mitochondrion. L-1-pyrroline-3-hydroxy-5-carboxylate dehydrogenase (EC 1.2.1.88), encoded by YALI0B09647g. Reaction included due to orthology and bidirectional BLAST with S. cerevisiae gene, added by getModelFromHomology
- H2O + L-4-hydroxyglutamic semialdehyde + NAD <-> erythro-4-hydroxy-L-glutamic acid + 2 H+ + NADH in the mitochondrion. L-4-hydroxyglutamate semialdehyde dehydrogenase (EC 1.2.1.88), encoded by YALI0B09647g. Reaction included due to orthology and bidirectional BLAST with S. cerevisiae gene, added by getModelFromHomology
- 2-oxoglutarate + gamma-aminobutyrate -> L-glutamate + succinic semialdehyde in the cytoplasm. 4-aminobutyrate transaminase (EC 2.6.1.19), encoded by YALI0E18238g. PMID 10590462. Reaction included due to bidirectional BLAST with S. cerevisiae gene, added by getModelFromHomology
- 2-oxoglutarate + L-aspartate <-> L-glutamate + oxaloacetate in the cytoplasm. aspartate transaminase (EC 2.6.1.1), encoded by YALI0B02178g or YALI0F29337g. PMID 1859361. Reaction included due to bidirectional BLAST with S. cerevisiae gene, added by getModelFromHomology
- H+ + L-glutamate -> carbon dioxide + gamma-aminobutyrate in the cytoplasm. glutamate decarboxylase (EC 4.1.1.15), encoded by YALI0F08415g. PMID 11031268. Reaction included due to orthology and bidirectional BLAST with S. cerevisiae gene, added by getModelFromHomology
- H2O + L-glutamate + NAD -> 2-oxoglutarate + ammonium + H+ + NADH in the cytoplasm. glutamate dehydrogenase (NAD) (EC 1.4.1.2), encoded by YALI0E09603g. PMID 14554197. Reaction included due to orthology and bidirectional BLAST with S. cerevisiae gene, added by getModelFromHomology
- 2-oxoglutarate + ammonium + H+ + NADPH -> H2O + L-glutamate + NADP(+) in the cytoplasm. glutamate dehydrogenase (NADP) (EC 1.4.1.4), encoded by YALI0F17820g. Reaction included due to orthology and bidirectional BLAST with S. cerevisiae gene, added by getModelFromHomology
- ammonium + ATP + L-glutamate -> ADP + H+ + L-glutamine + phosphate in the cytoplasm. glutamine synthetase (EC 6.3.1.2), encoded by YALI0F00506g. PMID 9611819. Reaction included due to bidirectional BLAST with S. cerevisiae gene, added by getModelFromHomology
- ATP + H2O + L-aspartate + L-glutamine -> AMP + diphosphate + H+ + L-asparagine + L-glutamate in the cytoplasm. asparagine synthase (glutamine-hydrolysing) (EC 6.3.5.4), encoded by YALI0A13387g. PMID 9881155. Reaction included due to orthology and bidirectional BLAST with S. cerevisiae gene, added by getModelFromHomology
- H2O + L-asparagine <-> ammonium + L-aspartate in the cytoplasm. L-asparaginase (EC 3.5.1.1), no gene assigned. PMID 8026756. Added via addRxnsGenesMets()
- GTP + IMP + L-aspartate -> adenylo-succinate + GDP + 2 H+ + phosphate in the cytoplasm. adenylosuccinate synthase (EC 6.3.4.4), encoded by YALI0E28963g. Reaction included due to orthology and bidirectional BLAST with S. cerevisiae gene, added by getModelFromHomology
- ATP + L-aspartate + L-citrulline <-> (N(omega)-L-arginino)succinic acid + AMP + diphosphate + H+ in the cytoplasm. argininosuccinate synthase (EC 6.3.4.5), no gene assigned. PMID 35347. Identified by MENECO to produce biomass components
- carbamoyl phosphate + L-aspartate -> H+ + N-carbamoyl-L-aspartate + phosphate in the cytoplasm. aspartate carbamoyltransferase (EC 2.1.3.2, 6.3.5.5), encoded by YALI0C23969g or YALI0D07370g or YALI0E09493g. Reaction included due to bidirectional BLAST with S. cerevisiae gene, added by getModelFromHomology
- 2 ATP + bicarbonate + H2O + L-glutamine -> 2 ADP + carbamoyl phosphate + 2 H+ + L-glutamate + phosphate in the cytoplasm. carbamoyl-phosphate synthase (glutamine-hydrolysing) (EC 2.1.3.2, 6.3.5.5), encoded by YALI0E09493g or (YALI0C23969g and YALI0D07370g). Reaction included due to orthology and bidirectional BLAST with S. cerevisiae gene, added by getModelFromHomology, manual curated grRules
- 2-oxoglutarate + H+ + L-glutamine + NADH -> 2 L-glutamate + NAD in the cytoplasm. glutamate synthase (NADH2) (EC 1.4.1.14), encoded by YALI0B19998g. PMID 9657994. Reaction included due to orthology and bidirectional BLAST with S. cerevisiae gene, added by getModelFromHomology
- D-fructose 6-phosphate + L-glutamine -> alpha-D-glucosamine 6-phosphate + L-glutamate in the cytoplasm. glutamine-fructose-6-phosphate transaminase (EC 2.6.1.16), encoded by YALI0B21428g. PMID 2656689. Reaction included due to orthology and bidirectional BLAST with S. cerevisiae gene, added by getModelFromHomology
- H2O + L-glutamine + PRPP -> 5-phosphoribosylamine + diphosphate + L-glutamate in the cytoplasm. phosphoribosylpyrophosphate amidotransferase (EC 2.4.2.14), encoded by YALI0B15304g. Reaction included due to orthology and bidirectional BLAST with S. cerevisiae gene, added by getModelFromHomology
- H2O + NADP(+) + succinic semialdehyde -> 2 H+ + NADPH + succinate in the cytoplasm. succinate-semialdehyde dehydrogenase (NADP) (EC 1.2.1.16), encoded by YALI0F26191g. PMID 11031268. Reaction included due to bidirectional BLAST with S. cerevisiae gene, added by getModelFromHomology
- 2-oxoglutarate + erythro-4-hydroxy-L-glutamic acid -> L-glutamate + 4-hydroxy-2-oxoglutarate in the cytoplasm. L-erythro-4-hydroxyglutamate:2-oxoglutarate aminotransferase (EC 2.6.1.1), encoded by YALI0B02178g or YALI0F29337g. Reaction included due to bidirectional BLAST with S. cerevisiae gene, added by getModelFromHomology
- 2-oxoglutarate + L-aspartate <-> L-glutamate + oxaloacetate in the peroxisome. aspartate transaminase (EC 2.6.1.1), encoded by YALI0B02178g or YALI0F29337g. PMID 9288922. Reaction included due to bidirectional BLAST with S. cerevisiae gene, added by getModelFromHomology
- 3-(4-hydroxyphenyl)pyruvate + L-glutamate -> 2-oxoglutarate + L-tyrosine in the peroxisome. tyrosine transaminase (EC 2.6.1.1), encoded by YALI0B02178g or YALI0F29337g. Reaction included due to bidirectional BLAST with S. cerevisiae gene, added by getModelFromHomology
- 2-oxoglutarate + erythro-4-hydroxy-L-glutamic acid -> 4-hydroxy-2-oxoglutarate + L-glutamate in the peroxisome. L-erythro-4-hydroxyglutamate:2-oxoglutarate aminotransferase (EC 2.6.1.1), encoded by YALI0B02178g or YALI0F29337g. Reaction included due to bidirectional BLAST with S. cerevisiae gene, added by getModelFromHomology